Riboflavin, FMN and FAD metabolism in Aspergillus
Subsystem of panAsp_v3 (panAsp-GEM), a genome-scale metabolic model of Aspergillus. It holds 11 reactions and 12 genes.

1. GTP cyclohydrolase II, EC 3.5.4.25
   GTP => 2,5-diamino-6-hydroxy-4-(5'-phosphoribosylamino)-pyrimidine + formate + diphosphate  (cytoplasm)
   Genes: cluster_3762 or cluster_9171

2. Diaminohydroxyphosphoribosylaminopyrimidine deaminase, EC 3.5.4.26
   2,5-diamino-6-hydroxy-4-(5'-phosphoribosylamino)-pyrimidine => 5-amino-6-(5-phosphoribosylamino)uracil + NH3  (cytoplasm)

3. 5-amino-6-(5-phosphoribosylamino)uracil reductase, EC 1.1.1.193
   5-amino-6-(5-phosphoribosylamino)uracil + NADPH => 5-amino-6-(5'-phosphoribitylamino)uracil + NADP(+)  (cytoplasm)
   Genes: cluster_5298

4. Pyrimidine phosphatase, EC 3.1.3.-
   5-amino-6-(5'-phosphoribitylamino)uracil + H2O => 5-amino-6-ribityluracil + phosphate  (cytoplasm)

5. 6,7-dimethyl-8-ribityllumazine synthase
   5-amino-6-ribityluracil + 2-hydroxy-3-oxobutyl phosphate => 6,7-dimethyl-8-(1-D-ribityl)lumazine + 2 H2O + phosphate  (cytoplasm)
   Genes: cluster_14509

6. 6,7-dimethyl-8-ribityllumazine synthase, EC 2.5.1.9
   6,7-dimethyl-8-(1-D-ribityl)lumazine => 5-amino-6-ribityluracil + riboflavin  (cytoplasm)
   Genes: cluster_14509 or cluster_15472

7. Riboflavin kinase, EC 2.7.1.26
   ATP + riboflavin => ADP + FMN  (cytoplasm)
   Genes: cluster_4645

8. FMN adenylyltransferase, EC 2.7.7.2
   ATP + FMN => FAD + diphosphate  (cytoplasm)
   Genes: cluster_7547

9. Acid phosphatase, EC 3.1.3.2
   FMN => phosphate + riboflavin  (cytoplasm)
   Genes: cluster_5813 or cluster_6101

10. 3,4-dihydroxy-2-butanone 4-phosphate synthase
   D-ribulose 5-phosphate => 2-hydroxy-3-oxobutyl phosphate + formate  (cytoplasm)
   Genes: cluster_14391

11. Acid phosphatase, EC 3.1.3.2
   FMN => phosphate + riboflavin  (extracellular)
   Genes: cluster_2853 or cluster_6515